One subsystem of miBC2022_Adlercreutzia_agrestimuris_DSM109821-draft (thh32/MiMiC2), a genome-scale metabolic model of an organism or community that the file does not name: 5 reactions and 4 genes.

reaction | equation | compartment | EC | gene rule | PMID
L-Glutamate:NAD+ oxidoreductase (deaminating) | H2O + NAD + L-Glutamate <=> H+ + NADH + 2-Oxoglutarate + NH3 | cytosol | 1.4.1.4 | (NODE_1_length_816679_cov_539.332728_157562_156084 or NODE_2_length_567955_cov_523.335866_262694_264352) and NODE_5_length_122310_cov_510.707076_16781_18100 | -
L-Glutamate:NADP+ oxidoreductase (deaminating) | H2O + L-Glutamate + NADP <=> H+ + 2-Oxoglutarate + NADPH + NH3 | cytosol | 1.4.1.4 | (NODE_1_length_816679_cov_539.332728_157562_156084 or NODE_2_length_567955_cov_523.335866_262694_264352) and NODE_5_length_122310_cov_510.707076_16781_18100 | -
L-Glutamate:ammonia ligase (ADP-forming) | ATP + L-Glutamate + NH3 => H+ + ADP + Phosphate + L-Glutamine | cytosol | 6.3.1.2 | NODE_3_length_287758_cov_510.490171_7844_9166 | -
glutamine synthetase, putative | ATP + NH3 + Undecaprenyl-diphospho-N-acetylmuramoyl-(N-acetylglucosamine)-L-alanyl-D-glutamyl-L-lysyl-D-alanyl-D-alanine => H+ + ADP + Phosphate + Undecaprenyl-diphospho-N-acetylmuramoyl-(N-acetylglucosamine)-L-alanyl-D-glutaminyl-L-lysyl-D-alanyl-D-alanine | cytosol | 6.3.1.2 | NODE_3_length_287758_cov_510.490171_7844_9166 | -
glutamine synthetase, putative | ATP + NH3 + Undecaprenyl-diphospho-N-acetylmuramoyl--N-acetylglucosamine-L-ala-D-glu-meso-2-6-diaminopimeloyl-D-ala-D-ala => H+ + ADP + Phosphate + Undecaprenyl-diphospho-N-acetylmuramoyl-(N-acetylglucosamine)-L-alanyl-D-glutaminyl-meso-2,6-diaminopimeloyl-D-alanyl-D-alanine | cytosol | 6.3.1.2 | NODE_3_length_287758_cov_510.490171_7844_9166 | -

Genes: NODE_1_length_816679_cov_539.332728_157562_156084, NODE_2_length_567955_cov_523.335866_262694_264352, NODE_5_length_122310_cov_510.707076_16781_18100, NODE_3_length_287758_cov_510.490171_7844_9166

Subsystem: nitrate reduction V (assimilatory)